MEint1363 (celawson87/reverseEcology): genome-scale metabolic model of an organism or community that the file does not name
File MEint1363.xml in the GitHub repository celawson87/reverseEcology.

The model has 466 reactions, 622 metabolites and 309 genes. Metabolites by compartment: cytosol 576, extracellular 46.
The model file names no subsystems; reactions are grouped by the subsystem or pathway that their identifiers have in BiGG, VMH, KEGG or MetaCyc, so a group may be only a fragment of its pathway.

Subsystems (reactions, genes):
- Reactions with no subsystem: 131, 52
- Transport: 53, 62
- Purine metabolism: 30, 16
- Pyrimidine metabolism: 20, 20
- Glycine, serine and threonine metabolism: 14, 18
- Phenylalanine, tyrosine and tryptophan biosynthesis: 14, 14
- Glycolysis / Gluconeogenesis: 12, 17
- Fatty acid elongation: 12, 2
- Histidine metabolism: 11, 15
- Citrate cycle (TCA cycle): 9, 7
- Valine, leucine and isoleucine degradation: 9, 4
- Pantothenate and CoA biosynthesis: 9, 6
- Valine, leucine and isoleucine biosynthesis: 8, 7
- Fatty acid biosynthesis: 8, 2
- Pentose phosphate pathway: 8, 9
- Arginine and proline metabolism: 7, 11
- Nicotinate and nicotinamide metabolism: 7, 7
- Terpenoid backbone biosynthesis: 6, 6
- Ubiquinone and other terpenoid-quinone biosynthesis: 6, 10
- Alanine, aspartate and glutamate metabolism: 6, 7
- Peptidoglycan biosynthesis: 6, 5
- Vitamin B6 metabolism: 6, 7
- Amino sugar and nucleotide sugar metabolism: 5, 5
- Cysteine and methionine metabolism: 5, 7
- Glycerophospholipid metabolism: 4, 2
- One carbon pool by folate: 4, 3
- Lysine biosynthesis: 4, 5
- Glyoxylate and dicarboxylate metabolism: 4, 3
- Carotenoid biosynthesis: 3, 1
- Fructose and mannose metabolism: 3, 4
- D-Glutamine and D-glutamate metabolism: 3, 3
- Folate biosynthesis: 3, 3
- Galactose metabolism: 3, 3
- Glycerolipid metabolism: 3, 7
- Pentose and glucuronate interconversions: 2, 3
- Thiamine metabolism: 2, 2
- Methane metabolism: 2, 2
- Pyruvate metabolism: 2, 2
- D-Alanine metabolism: 2, 2
- Riboflavin metabolism: 2, 1
- long-chain fatty acid activation: 2, 1
- Fatty Acid Degradation: 2, 2
- Porphyrin and chlorophyll metabolism: 2, 3
- Lysine degradation: 1, 1
- Butanoate metabolism: 1, 1
- ophiobolin F biosynthesis: 1, 1
- Glutathione metabolism: 1, 3
- Carbon fixation in photosynthetic organisms: 1, 1
- ATP biosynthesis: 1, 10
- sedoheptulose bisphosphate bypass: 1, 1
- beta-Alanine metabolism: 1, 1
- Nitrogen metabolism: 1, 1
- superpathway of histidine, purine, and pyrimidine biosynthesis: 1, 2
- Phenylalanine metabolism: 1, 1
- enterobacterial common antigen biosynthesis: 1, 2